A KEGG organism pathway
Organism: Yersinia ruckeri Big Creek 74 (serotype O2) (Prokaryotes > Bacteria > Enterobacteria > Yersinia)
The steps and any description are KEGG's general ones. This genome's genes are matched to them by orthology.

[Genes]
* UGYR_02965: DNA polymerase III subunit theta [K02345; EC 2.7.7.7]
* UGYR_14130: DNA polymerase III subunit epsilon [K02342; EC 2.7.7.7]
* dnaE (UGYR_06630): DNA polymerase III subunit alpha [K02337; EC 2.7.7.7]
* UGYR_14705: DNA polymerase III subunits gamma and tau [K02343; EC 2.7.7.7]
* UGYR_00305: DNA polymerase III subunit delta' [K02341; EC 2.7.7.7]
* holA (UGYR_15180): DNA polymerase III subunit delta [K02340; EC 2.7.7.7]
* UGYR_12715: DNA polymerase III subunit psi [K02344; EC 2.7.7.7]
* UGYR_12240: DNA polymerase III subunit chi [K02339; EC 2.7.7.7]
* UGYR_10370: DNA polymerase III subunit beta [K02338; EC 2.7.7.7]
* UGYR_08410: DNA helicase [K02314; EC 5.6.2.3]
* dnaG (UGYR_07730): DNA primase [K02316; EC 2.7.7.101]
* UGYR_08385: single-stranded DNA-binding protein [K03111]
* UGYR_14125: ribonuclease H [K03469; EC 3.1.26.4]
* rnhB (UGYR_06635): ribonuclease HII [K03470; EC 3.1.26.4]
* UGYR_10085: DNA polymerase I [K02335; EC 2.7.7.7]
* ligA (UGYR_05300): NAD-dependent DNA ligase LigA [K01972; EC 6.5.1.2]
* ligB (UGYR_09985): NAD-dependent DNA ligase LigB [K01972; EC 6.5.1.2]

The pathway described above: DNA replication - Yersinia ruckeri Big Creek 74 (serotype O2)
KEGG pathway yrb03030
Class: Genetic Information Processing > Replication and repair
